Nitrogen cycle - Methylocella silvestris
KEGG pathway msl01310
Organism: Methylocella silvestris (Prokaryotes > Bacteria > Alphaproteobacteria > Methylocella)
Derived from the reference map by orthology, which does not show that the pathway is active here.
Class: Pathway map

[Assimilatory nitrate reduction, nitrate => ammonia (module M00531, complete in this genome)]
(1) Nitrate => Nitrite. Nitrite + Acceptor + H2O <=> Nitrate + Reduced acceptor (R00798, EC 1.7.99.-). Catalysed by nitrate reductase / nitrite oxidoreductase, alpha subunit: Msil_1510; nitrate reductase / nitrite oxidoreductase, beta subunit: Msil_1509; assimilatory nitrate reductase catalytic subunit: Msil_3772; nitrate reductase gamma subunit: Msil_1507.
(2) Nitrite => Ammonia. Ammonia + 2 H2O + 6 Oxidized ferredoxin <=> Nitrite + 6 Reduced ferredoxin + 6 H+ (R00790, EC 1.7.7.1). Catalysed by ferredoxin-nitrite reductase: Msil_1785. Alternatively: Ammonia + 3 NAD+ + 2 H2O <=> Nitrite + 3 NADH + 3 H+ (R00787, EC 1.7.1.4). Catalysed by nitrite reductase [NAD(P)H] small subunit: Msil_3775; nitrite reductase [NAD(P)H] large subunit: Msil_3774. Alternatively: Ammonia + 3 NADP+ + 2 H2O <=> Nitrite + 3 NADPH + 3 H+ (R00789, EC 1.7.1.4). Catalysed by nitrite reductase [NAD(P)H] small subunit: Msil_3775; nitrite reductase [NAD(P)H] large subunit: Msil_3774.

[Denitrification, nitrate => nitrogen (module M00529, partly present)]
(1) Nitrate => Nitrite. Reaction R00798 (Msil_1510, Msil_1509, Msil_3772, Msil_1507), as in step 1 of module M00531.
(2) Nitrite => Nitric oxide. Nitric oxide + H2O + Ferricytochrome c <=> Nitrite + Ferrocytochrome c + H+ (R00783, EC 1.7.2.1). Catalysed by nitrite reductase (NO-forming): Msil_1519. Alternatively: Nitric oxide + H2O + Oxidized azurin <=> Nitrite + Reduced azurin + H+ (R00785, EC 1.7.2.1). Catalysed by nitrite reductase (NO-forming): Msil_1519.
(3) Nitric oxide => Nitrous oxide. 2 Nitric oxide + 2 Ferrocytochrome c + 2 H+ <=> Nitrous oxide + 2 Ferricytochrome c + H2O (R00294, EC 1.7.2.5). Catalysed by nitric oxide reductase subunit C: Msil_1515; nitric oxide reductase subunit B: Msil_1516.
(4) Nitrous oxide => Nitrogen. Reaction R02804. No gene is listed for this step.

[Further reactions]
Nitrogen => Ammonia. 16 ATP + Nitrogen + 8 Reduced ferredoxin + 8 H+ + 16 H2O <=> 16 Orthophosphate + 16 ADP + 8 Oxidized ferredoxin + 2 Ammonia + Hydrogen (R05185, EC 1.18.6.1). Catalysed by nitrogenase molybdenum-iron protein alpha chain: Msil_3631; nitrogenase iron protein NifH: Msil_3632; nitrogenase molybdenum-iron protein beta chain: Msil_3630.
Nitrate => Nitrite. Nitrate + Hydroquinone <=> Nitrite + Quinone + H2O (R09497, EC 1.7.5.1). Catalysed by nitrate reductase / nitrite oxidoreductase, alpha subunit: Msil_1510; nitrate reductase / nitrite oxidoreductase, beta subunit: Msil_1509; nitrate reductase gamma subunit: Msil_1507.

[Modules complete in this genome]
Assimilatory nitrate reduction, nitrate => ammonia (M00531)
Nitrogen fixation, nitrogen => ammonia (M00175)
